One subsystem of AGORA2 Enterococcus faecalis ERV63, a genome-scale metabolic model of Enterococcus faecalis ERV63, version 2.01: 35 reactions and 64 genes.

1. 6-phospho-beta-glucosidase, EC 3.2.1.86
   H2O + Salicin 6-phosphate -> 2-(Hydroxymethyl)phenol + D-Glucose 6-phosphate  (cytosol)
   Genes: WP_002383910.1 or HMPREF1336_RS08380 or HMPREF1336_RS09805 or HMPREF1336_RS04615 or HMPREF1336_RS04525 or HMPREF1336_RS08960 or WP_002355183.1 or HMPREF1336_RS18540 or HMPREF1336_RS14650 or WP_002383420.1 or WP_002357694.1 or HMPREF1336_RS04520 or WP_002377891.1 or WP_002416544.1

2. alpha-D-Glucose 6-phosphate ketol-isomerase, EC 5.3.1.9
   D-Glucose 6-phosphate <-> beta-D-glucose 6-phosphate  (cytosol)
   Genes: HMPREF1336_RS08935 or WP_002357685.1

3. beta-D-Glucose 6-phosphate ketol-isomerase, EC 5.3.1.9
   beta-D-glucose 6-phosphate <-> D-Fructose 6-phosphate  (cytosol)
   Genes: HMPREF1336_RS08935 or WP_002357685.1

4. Phosphofructokinase, EC 2.7.1.11
   ATP + D-Fructose 6-phosphate -> ADP + D-Fructose 1,6-bisphosphate + H+  (cytosol)
   Genes: 1134793.3.2971_22.peg

5. Fructose-Bisphosphate Aldolase, EC 4.1.2.13
   D-Fructose 1,6-bisphosphate <-> Dihydroxyacetone phosphate + Glyceraldehyde 3-phosphate  (cytosol)
   Genes: 1134793.3.1223_5.peg

6. Triose-Phosphate Isomerase, EC 5.3.1.1
   Dihydroxyacetone phosphate <-> Glyceraldehyde 3-phosphate  (cytosol)
   Genes: 1134793.3.1802_45.peg

7. Glyceraldehyde-3-Phosphate Dehydrogenase, EC 1.2.1.12, 1.2.1.59
   Glyceraldehyde 3-phosphate + NAD+ + phosphate <-> 3-Phospho-D-glyceroyl phosphate + H+ + NADH  (cytosol)

8. Diphosphoglyceromutase, EC 5.4.2.4
   3-Phospho-D-glyceroyl phosphate <-> 2,3-bisphosphonato-D-glycerate(5-) + H+  (cytosol)
   Genes: HMPREF1336_RS07075

9. Phosphoglycerate Kinase, EC 2.7.2.3
   3-Phospho-D-glycerate + ATP <-> 3-Phospho-D-glyceroyl phosphate + ADP  (cytosol)
   Genes: 1134793.3.1801_30.peg

10. Fructose-Bisphosphatase, EC 3.1.3.11
   D-Fructose 1,6-bisphosphate + H2O -> D-Fructose 6-phosphate + phosphate  (cytosol)
   Genes: 1134793.3.960_9.peg

11. Glucose-6-Phosphate Isomerase, EC 5.3.1.9
   D-Glucose 6-phosphate <-> D-Fructose 6-phosphate  (cytosol)
   Genes: 1134793.3.974_27.peg

12. phosphoglucomutase, EC 5.4.2.2
   beta D-Glucose 1-phosphate <-> beta-D-glucose 6-phosphate  (cytosol)
   Genes: (WP_002355844.1 or WP_002383215.1 or HMPREF1336_RS18835 or HMPREF1336_RS14595) or (HMPREF1336_RS14595 or HMPREF1336_RS18835 or WP_002355844.1 or WP_002383215.1)

13. Phosphoglucomutase, EC 5.4.2.2, 5.4.2.5, 5.4.2.8
   D-Glucose 1-phosphate <-> D-Glucose 6-phosphate  (cytosol)
   Genes: WP_002382967.1 or (HMPREF1336_RS14595 or HMPREF1336_RS18835 or WP_002383215.1 or WP_002355844.1)

14. Salicin 6 phosphate glucohydrolase, EC 3.2.1.86
   H2O + Salicin 6-phosphate -> 2-(Hydroxymethyl)phenol + beta-D-glucose 6-phosphate  (cytosol)
   Genes: (HMPREF1336_RS04520 or WP_002416544.1 or WP_002377891.1 or HMPREF1336_RS14650 or WP_002355183.1 or HMPREF1336_RS18540 or WP_002357694.1 or WP_002383420.1 or HMPREF1336_RS08960 or HMPREF1336_RS04525 or HMPREF1336_RS09805 or WP_002383910.1 or HMPREF1336_RS08380 or HMPREF1336_RS04615) or (HMPREF1336_RS18540 or WP_002355183.1 or HMPREF1336_RS14650 or WP_002383420.1 or WP_002357694.1 or HMPREF1336_RS04520 or WP_002377891.1 or WP_002416544.1 or WP_002383910.1 or HMPREF1336_RS08380 or HMPREF1336_RS09805 or HMPREF1336_RS04615 or HMPREF1336_RS08960 or HMPREF1336_RS04525)

15. Arbutin 6-phosphate glucohydrolase, EC 3.2.1.86
   Arbutin 6-phosphate + H2O -> D-Glucose 6-phosphate + Hydroquinone  (cytosol)
   Genes: WP_002383420.1 or WP_002357694.1 or HMPREF1336_RS18540 or WP_002355183.1 or HMPREF1336_RS14650 or WP_002377891.1 or WP_002416544.1 or HMPREF1336_RS04520 or HMPREF1336_RS04615 or HMPREF1336_RS08380 or WP_002383910.1 or HMPREF1336_RS09805 or HMPREF1336_RS04525 or HMPREF1336_RS08960

16. Arbutin 6-phosphate glucohydrolase, EC 3.2.1.86
   Arbutin 6-phosphate + H2O -> beta-D-glucose 6-phosphate + Hydroquinone  (cytosol)
   Genes: (HMPREF1336_RS04615 or HMPREF1336_RS09805 or WP_002383910.1 or HMPREF1336_RS08380 or HMPREF1336_RS04525 or HMPREF1336_RS08960 or WP_002357694.1 or WP_002383420.1 or HMPREF1336_RS14650 or WP_002355183.1 or HMPREF1336_RS18540 or WP_002416544.1 or WP_002377891.1 or HMPREF1336_RS04520) or (WP_002377891.1 or WP_002416544.1 or HMPREF1336_RS04520 or WP_002383420.1 or WP_002357694.1 or WP_002355183.1 or HMPREF1336_RS18540 or HMPREF1336_RS14650 or HMPREF1336_RS08960 or HMPREF1336_RS04525 or HMPREF1336_RS04615 or WP_002383910.1 or HMPREF1336_RS08380 or HMPREF1336_RS09805)

17. alpha-D-Hexose 1-phosphate 1,6-phosphomutase
   alpha-D-Hexose 1-phosphate <-> alpha-D-Hexose 6-phosphate  (cytosol)
   Genes: HMPREF1336_RS14595 or WP_002355844.1 or WP_002383215.1 or HMPREF1336_RS18835

18. alcohol dehydrogenase (ethanol), EC 1.1.1.1, 1.1.1.71
   Ethanol + NAD+ <-> Acetaldehyde + H+ + NADH  (cytosol)
   Genes: (WP_002359028.1 or WP_002382342.1 or HMPREF1336_RS08245 or HMPREF1336_RS10900 or HMPREF1336_RS06280) or (WP_002359028.1 or HMPREF1336_RS10900 or HMPREF1336_RS06280 or WP_002382342.1 or HMPREF1336_RS08245)

19. Aldehyde Dehydrogenase (Acetaldehyde, NAD), EC 1.2.1.3, 1.2.1.5
   Acetaldehyde + H2O + NAD+ -> Acetate + 2 H+ + NADH  (cytosol)
   Genes: WP_002357511.1 or WP_002383875.1

20. Acetyl Coenzyme A Synthetase, EC 6.2.1.1
   Acetate + ATP + CoA -> Acetyl-CoA + AMP + Diphosphate  (cytosol)

21. pyruvate dehydrogenase (dihydrolipoamide) reversible, EC 2.3.1.12
   S-Acetyldihydrolipoamide + CoA <-> Acetyl-CoA + dihydrolipoamide  (cytosol)
   Genes: HMPREF1336_RS09240

22. pyruvate dehydrogenase (dihydrolipoamide dehydrogenase), EC 1.8.1.4
   dihydrolipoamide + NAD+ -> H+ + lipoamide + NADH  (cytosol)
   Genes: HMPREF1336_RS08125 or HMPREF1336_RS09235

23. 6-phospho-beta-glucosidase, EC 3.2.1.86
   6-Phospho-beta-D-glucosyl-(1,4)-D-glucose + H2O -> D-Glucose 6-phosphate + D-glucose  (cytosol)
   Genes: (WP_002355183.1 or HMPREF1336_RS18540 or HMPREF1336_RS14650 or WP_002383420.1 or WP_002357694.1 or HMPREF1336_RS04520 or WP_002377891.1 or WP_002416544.1 or WP_002383910.1 or HMPREF1336_RS08380 or HMPREF1336_RS09805 or HMPREF1336_RS04615 or HMPREF1336_RS08960 or HMPREF1336_RS04525) or (WP_002377891.1 or WP_002416544.1 or HMPREF1336_RS04520 or WP_002383420.1 or WP_002357694.1 or WP_002355183.1 or HMPREF1336_RS18540 or HMPREF1336_RS14650 or HMPREF1336_RS08960 or HMPREF1336_RS04525 or HMPREF1336_RS04615 or HMPREF1336_RS08380 or WP_002383910.1 or HMPREF1336_RS09805)

24. aldose 1-epimerase (glucose), reversible, EC 5.1.3.3
   beta D-glucose <-> D-glucose  (cytosol)
   Genes: WP_002382347.1 or HMPREF1336_RS18830 or HMPREF1336_RS15535

25. Hexokinase (D-Glucose:ATP), EC 2.7.1.1, 2.7.1.2
   ATP + D-glucose -> ADP + D-Glucose 6-phosphate + H+  (cytosol)
   Genes: WP_002382477.1 or HMPREF1336_RS15320

26. Enolase, EC 4.2.1.11
   D-Glycerate 2-phosphate <-> H2O + Phosphoenolpyruvate  (cytosol)
   Genes: 1134793.3.1803_3.peg

27. Pyruvate Kinase, EC 2.7.1.40
   ADP + H+ + Phosphoenolpyruvate -> ATP + Pyruvate  (cytosol)
   Genes: 1134793.3.2972_36.peg

28. L-Lactate Dehydrogenase, EC 1.1.1.27
   L-lactate + NAD+ <-> H+ + NADH + Pyruvate  (cytosol)
   Genes: (HMPREF1336_RS16240 or WP_002356251.1 or HMPREF1336_RS05305 or WP_002355458.1) or (WP_002356251.1 or HMPREF1336_RS05305 or HMPREF1336_RS16240 or WP_002355458.1)

29. Pyruvate,phosphate dikinase., EC 2.7.9.1
   ATP + phosphate + Pyruvate -> AMP + H+ + Phosphoenolpyruvate + Diphosphate  (cytosol)
   Genes: HMPREF1336_RS19180 or WP_002383423.1

30. fructose-1-phosphate kinase, EC 2.7.1.56
   ATP + D-Fructose 1-phosphate -> ADP + D-Fructose 1,6-bisphosphate + H+  (cytosol)
   Genes: ((HMPREF1336_RS05020 or WP_002382994.1 or WP_002375928.1 or HMPREF1336_RS04900) and (WP_002369259.1 or HMPREF1336_RS05020 or HMPREF1336_RS07440)) or (HMPREF1336_RS15530 or WP_002382071.1)

31. ATPD-glucose 6-phosphotransferase, EC 2.7.1.1
   ATP + beta D-glucose -> ADP + beta-D-glucose 6-phosphate + H+  (cytosol)
   Genes: HMPREF1336_RS15320 or WP_002382477.1

32. 3-Phospho-D-erythronate hydro-lyase
   3-Phospho-D-erythronate <-> H2O + Phosphoenol-4-deoxy-3-tetrulosonate  (cytosol)
   Genes: HMPREF1336_RS15830 or WP_002383700.1

33. Phosphofructokinase, EC 2.7.1.11
   ATP + D-Tagatose 6-phosphate -> ADP + H+ + D-Tagatose 1,6-biphosphate  (cytosol)
   Genes: ((HMPREF1336_RS05020 or WP_002382994.1 or WP_002375928.1 or HMPREF1336_RS04900) and (HMPREF1336_RS07440 or WP_002369259.1 or HMPREF1336_RS05020)) or HMPREF1336_RS19285 or HMPREF1336_RS04795 or (WP_002382071.1 or HMPREF1336_RS15530)

34. Phosphoglycerate Mutase, EC 5.4.2.1, 5.4.2.11, 5.4.2.12
   D-Glycerate 2-phosphate <-> 3-Phospho-D-glycerate  (cytosol)
   Genes: 1134793.3.2430_33.peg

35. D-Glyceraldehyde:NAD+ Oxidoreductase Ec:1.2.1.3
   D-Glyceraldehyde + H2O + NAD+ <-> D-glycerate + 2 H+ + NADH  (cytosol)
   Genes: WP_002357511.1 or WP_002383875.1

Subsystem: Glycolysis/gluconeogenesis